Valine, leucine, and isoleucine metabolism in Slackia piriformis YIT 12062
Subsystem of AGORA 1.03 Slackia piriformis YIT 12062, a genome-scale metabolic model of Slackia piriformis YIT 12062. It holds 17 reactions and 13 genes.

reaction | equation | compartment | EC | gene rule | PMID
HIBD: 3 hydroxyisobutyrate dehydrogenase | 3-hydroxy-2-methylpropanoate + NAD+ -> 2-methyl-3-oxopropanoate + H+ + NADH | cytosol | - | g.27488.CDS.1872 | -
ILETA: Isoleucine Transaminase | 2-Oxoglutarate + L-isoleucine <-> 3-methyl-2-oxopentanoate + L-glutamate(1-) | cytosol | 2.6.1.42 | 742818.3.peg.1948 | -
OIVD3: 2-oxoisovalerate dehydrogenase (acylating; 3-methyl-2-oxopentanoate) | 3-methyl-2-oxopentanoate + CoA + NAD+ -> 2-methylbutanoyl-CoA(4-) + CO2 + NADH | cytosol | 1.2.1, 1.2.1.25 | unknown gene | -
ACOAD20: (S)-2-methylbutanoyl-CoA:oxygen 2,3-oxidoreductase | 2 2-methylbutanoyl-CoA(4-) + O2 -> 2 2-methylcrotonoyl-CoA(4-) + 2 H2O | cytosol | 1.3.99.2 | g.27488.CDS.1754 or g.27488.CDS.1019 | -
LEUTA: Leucine Transaminase | 2-Oxoglutarate + L-leucine <-> 4-methyl-2-oxopentanoate + L-glutamate(1-) | cytosol | 2.6.1.42, 2.6.1.6, 2.6.1.67 | 742818.3.peg.1948 | -
OIVD1r: 2-oxoisovalerate dehydrogenase (acylating; 4-methyl-2-oxopentaoate) | 4-methyl-2-oxopentanoate + CoA + NAD+ <-> CO2 + Isovaleryl-CoA + NADH | cytosol | 1.2.1, 1.2.1.25 | unknown gene | -
VALTA: Valine Transaminase | 2-Oxoglutarate + L-valine <-> 3-methyl-2-oxobutanoate + L-glutamate(1-) | cytosol | 2.6.1.42, 2.6.1.6 | 742818.3.peg.1948 | -
3MOBS: 3-methyl-2-oxobutanoate synthase | 3-Carboxy-3-hydroxy-4-methylpentanoate + CoA + H+ <-> 3-methyl-2-oxobutanoate + Acetyl-CoA + H2O | cytosol | - | 742818.3.peg.1962 | -
OIVD2: 2-oxoisovalerate dehydrogenase (acylating; 3-methyl-2-oxobutanoate) | 3-methyl-2-oxobutanoate + CoA + NAD+ -> CO2 + isobutyryl-CoA(4-) + NADH | cytosol | 1.2.1.25 | - | -
ACOADH2: acyl-CoA dehydrogenase (Isobutiryl-CoA) | 2 isobutyryl-CoA(4-) + O2 -> 2 2-Methylprop-2-enoyl-CoA + 2 H2O | cytosol | 1.3.99.2 | g.27488.CDS.1019 or g.27488.CDS.1754 | -
IPMDr: 3-isopropylmalate dehydrogenase (EC 1.1.1.85) | 3-Carboxy-2-hydroxy-4-methylpentanoate + NAD+ <-> 3-Carboxy-4-methyl-2-oxopentanoate + H+ + NADH | cytosol | - | 742818.3.peg.1959 | -
OMCDC: 2-Oxo-4-methyl-3-carboxypentanoate decarboxylation | 3-Carboxy-4-methyl-2-oxopentanoate + H+ -> 4-methyl-2-oxopentanoate + CO2 | cytosol | 1.1.1.85 | g.27488.CDS.1351 | -
IPPMIa: 3-isopropylmalate dehydratase | 3-Carboxy-2-hydroxy-4-methylpentanoate <-> 2-Isopropylmaleate + H2O | cytosol | 4.2.1.33 | 742818.3.peg.1960 or 742818.3.peg.1961 | -
IPPMIb: 2-isopropylmalate hydratase | 2-Isopropylmaleate + H2O <-> 3-Carboxy-3-hydroxy-4-methylpentanoate | cytosol | 4.2.1.33 | g.27488.CDS.1114 or g.27488.CDS.1488 or (g.27488.CDS.1114 and g.27488.CDS.1488) | -
ACHBPL: (S)-2-Aceto-2-hydroxybutanoate pyruvate-lyase (carboxylating) | 2-Oxobutanoate + Hydroxy ethyl Thiamin diphosphate <-> (S)-2-Aceto-2-hydroxybutanoate + Thiamine diphosphate | cytosol | - | 742818.3.peg.1606 or 742818.3.peg.1607 | -
ACLS_a: pyruvatethiamin diphosphate acetaldehydetransferase | H+ + pyruvate + Thiamine diphosphate -> CO2 + Hydroxy ethyl Thiamin diphosphate | cytosol | - | 742818.3.peg.1606 or 742818.3.peg.1607 | -
ACLS_b: 2-Acetolactate pyruvate-lyase (carboxylating) | (S)-2-Acetolactate + Thiamine diphosphate <-> Hydroxy ethyl Thiamin diphosphate + pyruvate | cytosol | 2.2.1.6 | 742818.3.peg.1606 or 742818.3.peg.1607 | -

Genes: 742818.3.peg.1962, 742818.3.peg.1606, 742818.3.peg.1607, g.27488.CDS.1754, g.27488.CDS.1019, g.27488.CDS.1872, 742818.3.peg.1948, 742818.3.peg.1959, 742818.3.peg.1960, 742818.3.peg.1961, g.27488.CDS.1114, g.27488.CDS.1488, g.27488.CDS.1351